Alanine, aspartate and glutamate metabolism in Thalassospira xiamenensis M-5 = DSM 17429
Subsystem of KBase model GCF_000300235.2, a genome-scale metabolic model of Thalassospira xiamenensis M-5 = DSM 17429. It holds 13 reactions and 22 genes.
The model file names no subsystems; reactions are grouped by the subsystem or pathway that their identifiers have in BiGG, VMH, KEGG or MetaCyc, so a group may be only a fragment of its pathway.

1. L-Aspartic acid:oxygen oxidoreductase (deaminating), EC 1.4.3.16, 1.4.3.2
   H2O + O2 + L-Aspartate -> NH3 + H2O2 + Oxaloacetate  (cytosol)
   Genes: nadB [TH3_RS01935]

2. L-Aspartate:2-oxoglutarate aminotransferase, EC 2.6.1.1
   2-Oxoglutarate + L-Aspartate <-> L-Glutamate + Oxaloacetate  (cytosol)
   Genes: TH3_RS08090 and pdxR [TH3_RS15400] and TH3_RS11775 and TH3_RS12925 and TH3_RS16705 and TH3_RS13080 and TH3_RS08650

3. L-glutamine:D-fructose-6-phosphate isomerase (deaminating), EC 2.6.1.16
   L-Glutamine + D-fructose-6-phosphate <-> L-Glutamate + D-Glucosamine phosphate  (cytosol)
   Genes: glmS [TH3_RS12645]

4. (S)-1-pyrroline-5-carboxylate:NAD+ oxidoreductase, EC 1.5.1.12
   2 H2O + NAD + 1-Pyrroline-5-carboxylate <-> NADH + L-Glutamate + H+  (cytosol)
   Genes: putA [TH3_RS12285]

5. L-Glutamate:NAD+ oxidoreductase (deaminating), EC 1.4.1.2, 1.4.1.3, 1.4.1.4
   H2O + NAD + L-Glutamate <-> NADH + NH3 + 2-Oxoglutarate + H+  (cytosol)
   Genes: TH3_RS19170

6. 4-Aminobutanoate:2-oxoglutarate aminotransferase, EC 2.6.1.19
   2-Oxoglutarate + GABA <-> L-Glutamate + 4-Oxobutanoate  (cytosol)
   Genes: TH3_RS02660

7. L-Glutamate:ammonia ligase (ADP-forming), EC 6.3.1.2
   ATP + NH3 + L-Glutamate -> ADP + Phosphate + L-Glutamine + H+  (cytosol)
   Genes: TH3_RS01400 and glnA [TH3_RS11785]

8. L-aspartate:L-glutamine amido-ligase (AMP-forming), EC 6.3.5.4
   H2O + ATP + L-Aspartate + L-Glutamine -> PPi + AMP + L-Glutamate + 2 H+ + L-Asparagine  (cytosol)
   Genes: asnB [TH3_RS15690] and asnB [TH3_RS12860]

9. L-Glutamate:NADP+ oxidoreductase (transaminating), EC 1.4.1.13
   NADP + 2 L-Glutamate <-> NADPH + 2-Oxoglutarate + L-Glutamine + H+  (cytosol)
   Genes: TH3_RS18220 and gltB [TH3_RS18215]

10. L-Glutamine amidohydrolase, EC 3.5.1.2, 3.5.1.38, 6.3.5.4
   H2O + L-Glutamine -> NH3 + L-Glutamate  (cytosol)
   Genes: TH3_RS07830 or TH3_RS03495

11. L-Alanine:NAD+ oxidoreductase (deaminating), EC 1.4.1.1
   H2O + NAD + L-Alanine <-> NADH + NH3 + Pyruvate + H+  (cytosol)
   Genes: ald [TH3_RS07330]

12. L-Citrulline:L-aspartate ligase (AMP-forming), EC 6.3.4.5
   ATP + L-Aspartate + Citrulline <-> PPi + AMP + 2 H+ + L-Argininosuccinate  (cytosol)
   Genes: TH3_RS00155

13. 2-(Nomega-L-arginino)succinate arginine-lyase (fumarate-forming), EC 4.3.2.1
   L-Argininosuccinate <-> L-Arginine + Fumarate  (cytosol)
   Genes: argH [TH3_RS17955]